76123.5 (emmamglass/PATHGENN): Lysine biosynthesis
Organism: Hoylesella enoeca
9 reactions and 12 genes.
The model file names no subsystems; reactions are grouped by the subsystem or pathway that their identifiers have in BiGG, VMH, KEGG or MetaCyc, so a group may be only a fragment of its pathway.
Gene identifiers with a prefix, such as caer:CSV91_01285, appear to be sequence matches in KEGG and can belong to other species.

1. DAP-decarboxylase, EC 4.1.1.20
   meso-2,6-Diaminopimelate + H+ → CO2 + L-Lysine  (cytosol)
   Genes: caer:CSV91_01285 or pru:PRU_0479

2. N6-(L-1,3-Dicarboxypropyl)-L-Lysine:Nad+ Oxidoreductase (L-Lysine-Forming), EC 1.5.1.7
   Saccharopine + H2O + NAD ⇌ NADH + 2-Oxoglutarate + L-Lysine + H+  (cytosol)
   Genes: peo:AS203_09670

3. Ll-Dap Aminotransferase, EC 2.6.1.83
   LL-2,6-Diaminopimelate + 2-Oxoglutarate → H2O + L-Glutamate + H+ + tetrahydrodipicolinate  (cytosol)
   Genes: peo:AS203_09715

4. (S)-2,3,4,5-tetrahydropyridine-2,6-dicarboxylate:NAD(P)+ oxidoreductase, EC 1.3.1.26
   tetrahydrodipicolinate + NAD ⇌ Dihydrodipicolinate + NADH + H+  (cytosol)
   Genes: peo:AS203_00085

5. (S)-2,3,4,5-tetrahydropyridine-2,6-dicarboxylate:NAD(P)+ oxidoreductase, EC 1.3.1.26
   NADP + tetrahydrodipicolinate ⇌ NADPH + H+ + Dihydrodipicolinate  (cytosol)
   Genes: peo:AS203_00085

6. Acetyl-CoA:L-2,3,4,5-tetrahydrodipicolinate N2-acetyltransferase, EC 2.3.1.89
   H2O + Acetyl-CoA + tetrahydrodipicolinate ⇌ L-2-Acetamido-6-oxopimelate + CoA  (cytosol)
   Genes: fsy:FsymDg_1057

7. Udp-N-Acetylmuramoyl-L-Alanyl-D-Glutamate:(L)-Meso-2,6-Diaminoheptanedioate Gamma-Ligase (Adp-Forming), EC 6.3.2.13
   UDP-N-acetylmuramoyl-L-alanyl-D-glutamate + ATP + meso-2,6-Diaminopimelate → UDP-N-acetylmuramoyl-L-alanyl-D-gamma-glutamyl-meso-2-6-diaminopimelate + Phosphate + ADP + H+  (cytosol)
   Genes: peo:AS203_00440 or smur:BWP33_05770

8. UDP-N-acetylmuramoyl-L-alanyl-D-glutamyl-meso-2,6-diaminopimeloyl-D-alanyl-D-alanine synthetase, EC 6.3.2.10, 6.3.2.15
   ATP + Ala-Ala + UDP-N-acetylmuramoyl-L-alanyl-D-gamma-glutamyl-meso-2-6-diaminopimelate ⇌ UDP-N-acetylmuramoyl-L-alanyl-D-glutamyl-6-carboxy-L-lysyl-D-alanyl- D-alanine + ADP + Phosphate + H+  (cytosol)
   Genes: net:Neut_0908 or hmo:HM1_1592 or peo:AS203_10030

9. meso-2,6-diaminoheptanedioate:NADP+ oxidoreductase (deaminating), EC 1.4.1.16
   H2O + NADP + meso-2,6-Diaminopimelate ⇌ L-2-Amino-6-oxopimelate + NADPH + NH3 + H+  (cytosol)
   Genes: peo:AS203_07010